Biosynthesis of nucleotide sugars - Corynebacterium provencense
KEGG pathway cpre01250
Organism: Corynebacterium provencense (Prokaryotes > Bacteria > Actinomycetota > Corynebacterium)
Derived from the reference map by orthology, which does not show that the pathway is active here.
Class: Pathway map

UDP-MurNAc biosynthesis, Fru-6P => UDP-MurNAc (module M00995, complete in this genome):
(1) D-Fructose 6-phosphate => D-Glucosamine 6-phosphate. L-Glutamine + D-Fructose 6-phosphate <=> L-Glutamate + D-Glucosamine 6-phosphate (R00768, EC 2.6.1.16). Catalysed by glutamine---fructose-6-phosphate transaminase (isomerizing): glmS (Csp1_06750).
(2) D-Glucosamine 6-phosphate => alpha-D-Glucosamine 1-phosphate. alpha-D-Glucosamine 1-phosphate <=> D-Glucosamine 6-phosphate (R02060, EC 5.4.2.10). Catalysed by phosphoglucosamine mutase: glmM (Csp1_06700).
(3) alpha-D-Glucosamine 1-phosphate => N-Acetyl-alpha-D-glucosamine 1-phosphate. Acetyl-CoA + alpha-D-Glucosamine 1-phosphate <=> CoA + N-Acetyl-alpha-D-glucosamine 1-phosphate (R05332, EC 2.3.1.157). Catalysed by bifunctional UDP-N-acetylglucosamine pyrophosphorylase / glucosamine-1-phosphate N-acetyltransferase: glmU (Csp1_09070).
(4) N-Acetyl-alpha-D-glucosamine 1-phosphate => UDP-N-acetyl-alpha-D-glucosamine. UTP + N-Acetyl-alpha-D-glucosamine 1-phosphate <=> Diphosphate + UDP-N-acetyl-alpha-D-glucosamine (R00416, EC 2.7.7.23). Catalysed by bifunctional UDP-N-acetylglucosamine pyrophosphorylase / glucosamine-1-phosphate N-acetyltransferase: glmU.
(5) UDP-N-acetyl-alpha-D-glucosamine => UDP-N-acetyl-3-(1-carboxyvinyl)-D-glucosamine. Phosphoenolpyruvate + UDP-N-acetyl-alpha-D-glucosamine <=> UDP-N-acetyl-3-(1-carboxyvinyl)-D-glucosamine + Orthophosphate (R00660, EC 2.5.1.7). Catalysed by UDP-N-acetylglucosamine 1-carboxyvinyltransferase: murA (Csp1_21310).
(6) UDP-N-acetyl-3-(1-carboxyvinyl)-D-glucosamine => UDP-N-acetylmuramate. UDP-N-acetylmuramate + NAD+ <=> UDP-N-acetyl-3-(1-carboxyvinyl)-D-glucosamine + NADH + H+ (R03191, EC 1.3.1.98). Catalysed by UDP-N-acetylmuramate dehydrogenase: murB (Csp1_05100). Alternatively: UDP-N-acetylmuramate + NADP+ <=> UDP-N-acetyl-3-(1-carboxyvinyl)-D-glucosamine + NADPH + H+ (R03192, EC 1.3.1.98). Catalysed by UDP-N-acetylmuramate dehydrogenase: murB.

dTDP-L-Rha biosynthesis, Glc-1P => dTDP-L-Rha (module M00793, complete in this genome):
(1) D-Glucose 1-phosphate => dTDP-glucose. dTTP + D-Glucose 1-phosphate <=> Diphosphate + dTDP-glucose (R02328, EC 2.7.7.24). Catalysed by glucose-1-phosphate thymidylyltransferase: rmlA (Csp1_05390).
(2) dTDP-glucose => dTDP-4-oxo-6-deoxy-D-glucose. dTDP-glucose <=> dTDP-4-oxo-6-deoxy-D-glucose + H2O (R06513, EC 4.2.1.46). Catalysed by dTDP-glucose 4,6-dehydratase: rmlB (Csp1_05370).
(3) dTDP-4-oxo-6-deoxy-D-glucose <=> dTDP-4-dehydro-beta-L-rhamnose (R06514, EC 5.1.3.13). Catalysed by dTDP-4-dehydrorhamnose 3,5-epimerase: rmlC (Csp1_05380).
(4) dTDP-4-dehydro-beta-L-rhamnose => dTDP-L-rhamnose. dTDP-L-rhamnose + NADP+ <=> dTDP-4-dehydro-beta-L-rhamnose + NADPH + H+ (R02777, EC 1.1.1.133). Catalysed by dTDP-4-dehydrorhamnose reductase: rmlD (Csp1_07750).

GDP-Man biosynthesis, Fru-6P => GDP-Man (module M01000, complete in this genome):
(1) D-Fructose 6-phosphate <=> D-Mannose 6-phosphate. D-Mannose 6-phosphate <=> D-Fructose 6-phosphate (R00772, EC 5.3.1.8). Catalysed by mannose-6-phosphate isomerase: manA (Csp1_07820).
(2) D-Mannose 6-phosphate <=> D-Mannose 1-phosphate (R01818, EC 5.4.2.8). Catalysed by phosphomannomutase: Csp1_07460, algC (Csp1_07810).
(3) D-Mannose 1-phosphate => GDP-mannose. GTP + D-Mannose 1-phosphate <=> Diphosphate + GDP-mannose (R00885, EC 2.7.7.13). Catalysed by mannose-1-phosphate guanylyltransferase: hddC (Csp1_07770).

UDP-Galf biosynthesis, UDP-Glc => UDP-Galf (module M01004, complete in this genome):
(1) UDP-glucose <=> UDP-alpha-D-galactose (R00291, EC 5.1.3.2). Catalysed by UDP-glucose 4-epimerase: galE (Csp1_12610).
(2) UDP-alpha-D-galactose <=> UDP-alpha-D-galactofuranose (R00505, EC 5.4.99.9). Catalysed by UDP-galactopyranose mutase: glf (Csp1_25200).

UDP-Glc biosynthesis, Glc => UDP-Glc (module M00549, partly present):
(1) alpha-D-Glucose => alpha-D-Glucose 6-phosphate. ATP + alpha-D-Glucose <=> ADP + alpha-D-Glucose 6-phosphate (R01786, EC 2.7.1.2). Catalysed by glucokinase: glkA (Csp1_16720). Alternatively: Polyphosphate + alpha-D-Glucose <=> Polyphosphate + alpha-D-Glucose 6-phosphate (R02189, EC 2.7.1.63). Catalysed by polyphosphate glucokinase: ppgK (Csp1_12710).
(2) alpha-D-Glucose 6-phosphate => D-Glucose 1-phosphate. Reaction R00959. No gene is listed for this step.
(3) D-Glucose 1-phosphate => UDP-glucose. UTP + D-Glucose 1-phosphate <=> Diphosphate + UDP-glucose (R00289, EC 2.7.7.9). Catalysed by UTP--glucose-1-phosphate uridylyltransferase: gtaB (Csp1_08630).

Further reactions:
  UDP-glucose => UDP-glucuronate. UDP-glucose + H2O + 2 NAD+ <=> UDP-glucuronate + 2 NADH + 2 H+ (R00286, EC 1.1.1.22). Catalysed by UDPglucose 6-dehydrogenase: rkpK (Csp1_27370).
  alpha-D-Glucose 6-phosphate <=> D-Fructose 6-phosphate (R13199, EC 5.3.1.9). Catalysed by glucose-6-phosphate isomerase: pgi (Csp1_20520).
  UDP-L-arabinose <=> UDP-L-arabinofuranose (R09009, EC 5.4.99.9). Catalysed by UDP-galactopyranose mutase: glf.

Modules complete in this genome:
  dTDP-L-Rha biosynthesis, Glc-1P => dTDP-L-Rha (M00793)
  UDP-GlcNAc biosynthesis, prokaryotes, Fru-6P => UDP-GlcNAc (M00909)
  UDP-MurNAc biosynthesis, Fru-6P => UDP-MurNAc (M00995)
  UDP-Galf biosynthesis, UDP-Glc => UDP-Galf (M01004)
  GDP-Man biosynthesis, Fru-6P => GDP-Man (M01000)
